alpha-Linolenic acid metabolism - Shewanella sp. W3-18-1
KEGG pathway shw00592
Organism: Shewanella sp. W3-18-1 (Prokaryotes > Bacteria > other Gammaproteobacteria > Shewanella)
Projected from a reference pathway through KEGG orthologs, so not all of it need apply to this organism.
Class: Metabolism > Lipid metabolism

Reactions:
* 3-Oxo-OPC8-CoA => OPC6-CoA. OPC6-CoA + Acetyl-CoA <=> CoA + 3-Oxo-OPC8-CoA (R07891, EC 2.3.1.16). Catalysed by acetyl-CoA acyltransferase: Sputw3181_1548, Sputw3181_0012.
* 3-Oxo-OPC6-CoA => OPC4-CoA. OPC4-CoA + Acetyl-CoA <=> CoA + 3-Oxo-OPC6-CoA (R07895, EC 2.3.1.16). Catalysed by acetyl-CoA acyltransferase: Sputw3181_1548, Sputw3181_0012.
* 3-Oxo-OPC4-CoA => (+)-7-Isojasmonic acid CoA. (+)-7-Isojasmonic acid CoA + Acetyl-CoA <=> CoA + 3-Oxo-OPC4-CoA (R07899, EC 2.3.1.16). Catalysed by acetyl-CoA acyltransferase: Sputw3181_1548, Sputw3181_0012.
* Phosphatidylcholine => (9Z,12Z,15Z)-Octadecatrienoic acid. Phosphatidylcholine + H2O <=> 1-Acyl-sn-glycero-3-phosphocholine + (9Z,12Z,15Z)-Octadecatrienoic acid (R07859, EC 3.1.1.4). Catalysed by phospholipase A1/A2: Sputw3181_0900.
* Phosphatidylcholine => (9Z,12Z,15Z)-Octadecatrienoic acid. Phosphatidylcholine + H2O <=> 2-Acyl-sn-glycero-3-phosphocholine + (9Z,12Z,15Z)-Octadecatrienoic acid (R07860, EC 3.1.1.32). Catalysed by phospholipase A1/A2: Sputw3181_0900.
